Reactions with no subsystem in Saccharomyces cerevisiae S288C (part 91 of 121)
Subsystem of modelSCE_PHO (edkerk/pcSecYeastSpecies), a genome-scale metabolic model of Saccharomyces cerevisiae S288C. It holds 21266 reactions and 874 genes.

18532. r_YHR116W_peptide_translation
   610 H2O + 305 ATP + 305 GTP + 6 Ala-tRNA(Ala) + 10 Arg-tRNA(Arg) + 12 Asn-tRNA(Asn) + 12 Asp-tRNA(Asp) + 4 Cys-tRNA(Cys) + 9 Gln-tRNA(Gln) + 8 Glu-tRNA(Glu) + 3 Gly-tRNA(Gly) + Ile-tRNA(Ile) + 5 Leu-tRNA(Leu) + 11 Lys-tRNA(Lys) + 4 Met-tRNA(Met) + 4 Phe-tRNA(Phe) + 12 Pro-tRNA(Pro) + 23 Ser-tRNA(Ser) + 13 Thr-tRNA(Thr) + 2 Trp-tRNA(Trp) + 9 Tyr-tRNA(Tyr) + 4 Val-tRNA(Val) => 610 H+ + 610 phosphate + 305 ADP + 305 GDP + 6 tRNA(Ala) + 10 tRNA(Arg) + 12 tRNA(Asn) + 12 tRNA(Asp) + 4 tRNA(Cys) + 9 tRNA(Gln) + 8 tRNA(Glu) + 3 tRNA(Gly) + tRNA(Ile) + 5 tRNA(Leu) + 11 tRNA(Lys) + 4 tRNA(Met) + 4 tRNA(Phe) + 12 tRNA(Pro) + 23 tRNA(Ser) + 13 tRNA(Thr) + 2 tRNA(Trp) + 9 tRNA(Tyr) + 4 tRNA(Val) + YHR116W_peptide  (cytoplasm)

18533. r_YHR119W_peptide_translation
   4326 H2O + 2163 ATP + 2163 GTP + 63 Ala-tRNA(Ala) + 70 Arg-tRNA(Arg) + 68 Asn-tRNA(Asn) + 57 Asp-tRNA(Asp) + 13 Cys-tRNA(Cys) + 41 Gln-tRNA(Gln) + 90 Glu-tRNA(Glu) + 45 Gly-tRNA(Gly) + 34 His-tRNA(His) + 67 Ile-tRNA(Ile) + 83 Leu-tRNA(Leu) + 100 Lys-tRNA(Lys) + 15 Met-tRNA(Met) + 38 Phe-tRNA(Phe) + 52 Pro-tRNA(Pro) + 107 Ser-tRNA(Ser) + 47 Thr-tRNA(Thr) + 4 Trp-tRNA(Trp) + 47 Tyr-tRNA(Tyr) + 40 Val-tRNA(Val) => 4326 H+ + 4326 phosphate + 2163 ADP + 2163 GDP + 63 tRNA(Ala) + 70 tRNA(Arg) + 68 tRNA(Asn) + 57 tRNA(Asp) + 13 tRNA(Cys) + 41 tRNA(Gln) + 90 tRNA(Glu) + 45 tRNA(Gly) + 34 tRNA(His) + 67 tRNA(Ile) + 83 tRNA(Leu) + 100 tRNA(Lys) + 15 tRNA(Met) + 38 tRNA(Phe) + 52 tRNA(Pro) + 107 tRNA(Ser) + 47 tRNA(Thr) + 4 tRNA(Trp) + 47 tRNA(Tyr) + 40 tRNA(Val) + YHR119W_peptide  (cytoplasm)

18534. r_YHR123W_peptide_translation
   1570 H2O + 785 ATP + 785 GTP + 19 Ala-tRNA(Ala) + 9 Arg-tRNA(Arg) + 17 Asn-tRNA(Asn) + 16 Asp-tRNA(Asp) + 6 Cys-tRNA(Cys) + 11 Gln-tRNA(Gln) + 12 Glu-tRNA(Glu) + 23 Gly-tRNA(Gly) + 10 His-tRNA(His) + 36 Ile-tRNA(Ile) + 44 Leu-tRNA(Leu) + 14 Lys-tRNA(Lys) + 12 Met-tRNA(Met) + 33 Phe-tRNA(Phe) + 13 Pro-tRNA(Pro) + 35 Ser-tRNA(Ser) + 26 Thr-tRNA(Thr) + 8 Trp-tRNA(Trp) + 22 Tyr-tRNA(Tyr) + 26 Val-tRNA(Val) => 1570 H+ + 1570 phosphate + 785 ADP + 785 GDP + 19 tRNA(Ala) + 9 tRNA(Arg) + 17 tRNA(Asn) + 16 tRNA(Asp) + 6 tRNA(Cys) + 11 tRNA(Gln) + 12 tRNA(Glu) + 23 tRNA(Gly) + 10 tRNA(His) + 36 tRNA(Ile) + 44 tRNA(Leu) + 14 tRNA(Lys) + 12 tRNA(Met) + 33 tRNA(Phe) + 13 tRNA(Pro) + 35 tRNA(Ser) + 26 tRNA(Thr) + 8 tRNA(Trp) + 22 tRNA(Tyr) + 26 tRNA(Val) + YHR123W_peptide  (cytoplasm)

18535. r_YHR128W_peptide_translation
   870 H2O + 435 ATP + 435 GTP + 8 Ala-tRNA(Ala) + 15 Arg-tRNA(Arg) + 9 Asn-tRNA(Asn) + 11 Asp-tRNA(Asp) + 5 Cys-tRNA(Cys) + 6 Gln-tRNA(Gln) + 19 Glu-tRNA(Glu) + 17 Gly-tRNA(Gly) + 2 His-tRNA(His) + 18 Ile-tRNA(Ile) + 24 Leu-tRNA(Leu) + 12 Lys-tRNA(Lys) + 6 Met-tRNA(Met) + 10 Phe-tRNA(Phe) + 10 Pro-tRNA(Pro) + 10 Ser-tRNA(Ser) + 10 Thr-tRNA(Thr) + 10 Tyr-tRNA(Tyr) + 15 Val-tRNA(Val) => 870 H+ + 870 phosphate + 435 ADP + 435 GDP + 8 tRNA(Ala) + 15 tRNA(Arg) + 9 tRNA(Asn) + 11 tRNA(Asp) + 5 tRNA(Cys) + 6 tRNA(Gln) + 19 tRNA(Glu) + 17 tRNA(Gly) + 2 tRNA(His) + 18 tRNA(Ile) + 24 tRNA(Leu) + 12 tRNA(Lys) + 6 tRNA(Met) + 10 tRNA(Phe) + 10 tRNA(Pro) + 10 tRNA(Ser) + 10 tRNA(Thr) + 10 tRNA(Tyr) + 15 tRNA(Val) + YHR128W_peptide  (cytoplasm)

18536. r_YHR137W_peptide_translation
   2058 H2O + 1029 ATP + 1029 GTP + 30 Ala-tRNA(Ala) + 22 Arg-tRNA(Arg) + 27 Asn-tRNA(Asn) + 36 Asp-tRNA(Asp) + 2 Cys-tRNA(Cys) + 18 Gln-tRNA(Gln) + 29 Glu-tRNA(Glu) + 23 Gly-tRNA(Gly) + 6 His-tRNA(His) + 34 Ile-tRNA(Ile) + 47 Leu-tRNA(Leu) + 33 Lys-tRNA(Lys) + 18 Met-tRNA(Met) + 32 Phe-tRNA(Phe) + 29 Pro-tRNA(Pro) + 46 Ser-tRNA(Ser) + 31 Thr-tRNA(Thr) + 8 Trp-tRNA(Trp) + 20 Tyr-tRNA(Tyr) + 23 Val-tRNA(Val) => 2058 H+ + 2058 phosphate + 1029 ADP + 1029 GDP + 30 tRNA(Ala) + 22 tRNA(Arg) + 27 tRNA(Asn) + 36 tRNA(Asp) + 2 tRNA(Cys) + 18 tRNA(Gln) + 29 tRNA(Glu) + 23 tRNA(Gly) + 6 tRNA(His) + 34 tRNA(Ile) + 47 tRNA(Leu) + 33 tRNA(Lys) + 18 tRNA(Met) + 32 tRNA(Phe) + 29 tRNA(Pro) + 46 tRNA(Ser) + 31 tRNA(Thr) + 8 tRNA(Trp) + 20 tRNA(Tyr) + 23 tRNA(Val) + YHR137W_peptide  (cytoplasm)

18537. r_YHR144C_peptide_translation
   1254 H2O + 627 ATP + 627 GTP + 15 Ala-tRNA(Ala) + 23 Arg-tRNA(Arg) + 17 Asn-tRNA(Asn) + 16 Asp-tRNA(Asp) + 14 Cys-tRNA(Cys) + 12 Gln-tRNA(Gln) + 22 Glu-tRNA(Glu) + 15 Gly-tRNA(Gly) + 9 His-tRNA(His) + 20 Ile-tRNA(Ile) + 32 Leu-tRNA(Leu) + 18 Lys-tRNA(Lys) + 9 Met-tRNA(Met) + 13 Phe-tRNA(Phe) + 10 Pro-tRNA(Pro) + 19 Ser-tRNA(Ser) + 20 Thr-tRNA(Thr) + Trp-tRNA(Trp) + 8 Tyr-tRNA(Tyr) + 20 Val-tRNA(Val) => 1254 H+ + 1254 phosphate + 627 ADP + 627 GDP + 15 tRNA(Ala) + 23 tRNA(Arg) + 17 tRNA(Asn) + 16 tRNA(Asp) + 14 tRNA(Cys) + 12 tRNA(Gln) + 22 tRNA(Glu) + 15 tRNA(Gly) + 9 tRNA(His) + 20 tRNA(Ile) + 32 tRNA(Leu) + 18 tRNA(Lys) + 9 tRNA(Met) + 13 tRNA(Phe) + 10 tRNA(Pro) + 19 tRNA(Ser) + 20 tRNA(Thr) + tRNA(Trp) + 8 tRNA(Tyr) + 20 tRNA(Val) + YHR144C_peptide  (cytoplasm)

18538. r_YHR162W_peptide_translation
   522 H2O + 261 ATP + 261 GTP + 9 Ala-tRNA(Ala) + 10 Arg-tRNA(Arg) + 5 Asn-tRNA(Asn) + 3 Asp-tRNA(Asp) + 2 Cys-tRNA(Cys) + 4 Gln-tRNA(Gln) + 4 Glu-tRNA(Glu) + 9 Gly-tRNA(Gly) + His-tRNA(His) + 9 Ile-tRNA(Ile) + 13 Leu-tRNA(Leu) + 7 Lys-tRNA(Lys) + 3 Met-tRNA(Met) + 8 Phe-tRNA(Phe) + 4 Pro-tRNA(Pro) + 16 Ser-tRNA(Ser) + 9 Thr-tRNA(Thr) + 5 Trp-tRNA(Trp) + 3 Tyr-tRNA(Tyr) + 6 Val-tRNA(Val) => 522 H+ + 522 phosphate + 261 ADP + 261 GDP + 9 tRNA(Ala) + 10 tRNA(Arg) + 5 tRNA(Asn) + 3 tRNA(Asp) + 2 tRNA(Cys) + 4 tRNA(Gln) + 4 tRNA(Glu) + 9 tRNA(Gly) + tRNA(His) + 9 tRNA(Ile) + 13 tRNA(Leu) + 7 tRNA(Lys) + 3 tRNA(Met) + 8 tRNA(Phe) + 4 tRNA(Pro) + 16 tRNA(Ser) + 9 tRNA(Thr) + 5 tRNA(Trp) + 3 tRNA(Tyr) + 6 tRNA(Val) + YHR162W_peptide  (cytoplasm)

18539. r_YHR163W_peptide_translation
   1002 H2O + 501 ATP + 501 GTP + 16 Ala-tRNA(Ala) + 8 Arg-tRNA(Arg) + 9 Asn-tRNA(Asn) + 17 Asp-tRNA(Asp) + 4 Cys-tRNA(Cys) + 10 Gln-tRNA(Gln) + 17 Glu-tRNA(Glu) + 13 Gly-tRNA(Gly) + 5 His-tRNA(His) + 10 Ile-tRNA(Ile) + 25 Leu-tRNA(Leu) + 19 Lys-tRNA(Lys) + 4 Met-tRNA(Met) + 13 Phe-tRNA(Phe) + 12 Pro-tRNA(Pro) + 24 Ser-tRNA(Ser) + 14 Thr-tRNA(Thr) + 4 Trp-tRNA(Trp) + 6 Tyr-tRNA(Tyr) + 20 Val-tRNA(Val) => 1002 H+ + 1002 phosphate + 501 ADP + 501 GDP + 16 tRNA(Ala) + 8 tRNA(Arg) + 9 tRNA(Asn) + 17 tRNA(Asp) + 4 tRNA(Cys) + 10 tRNA(Gln) + 17 tRNA(Glu) + 13 tRNA(Gly) + 5 tRNA(His) + 10 tRNA(Ile) + 25 tRNA(Leu) + 19 tRNA(Lys) + 4 tRNA(Met) + 13 tRNA(Phe) + 12 tRNA(Pro) + 24 tRNA(Ser) + 14 tRNA(Thr) + 4 tRNA(Trp) + 6 tRNA(Tyr) + 20 tRNA(Val) + YHR163W_peptide  (cytoplasm)

18540. r_YHR174W_peptide_translation
   1754 H2O + 877 ATP + 877 GTP + 58 Ala-tRNA(Ala) + 14 Arg-tRNA(Arg) + 21 Asn-tRNA(Asn) + 30 Asp-tRNA(Asp) + Cys-tRNA(Cys) + 9 Gln-tRNA(Gln) + 28 Glu-tRNA(Glu) + 35 Gly-tRNA(Gly) + 10 His-tRNA(His) + 20 Ile-tRNA(Ile) + 38 Leu-tRNA(Leu) + 35 Lys-tRNA(Lys) + 11 Met-tRNA(Met) + 15 Phe-tRNA(Phe) + 13 Pro-tRNA(Pro) + 30 Ser-tRNA(Ser) + 20 Thr-tRNA(Thr) + 5 Trp-tRNA(Trp) + 10 Tyr-tRNA(Tyr) + 35 Val-tRNA(Val) => 1754 H+ + 1754 phosphate + 877 ADP + 877 GDP + 58 tRNA(Ala) + 14 tRNA(Arg) + 21 tRNA(Asn) + 30 tRNA(Asp) + tRNA(Cys) + 9 tRNA(Gln) + 28 tRNA(Glu) + 35 tRNA(Gly) + 10 tRNA(His) + 20 tRNA(Ile) + 38 tRNA(Leu) + 35 tRNA(Lys) + 11 tRNA(Met) + 15 tRNA(Phe) + 13 tRNA(Pro) + 30 tRNA(Ser) + 20 tRNA(Thr) + 5 tRNA(Trp) + 10 tRNA(Tyr) + 35 tRNA(Val) + YHR174W_peptide  (cytoplasm)

18541. r_YHR183W_peptide_translation
   1962 H2O + 981 ATP + 981 GTP + 47 Ala-tRNA(Ala) + 21 Arg-tRNA(Arg) + 21 Asn-tRNA(Asn) + 31 Asp-tRNA(Asp) + 7 Cys-tRNA(Cys) + 14 Gln-tRNA(Gln) + 27 Glu-tRNA(Glu) + 47 Gly-tRNA(Gly) + 9 His-tRNA(His) + 36 Ile-tRNA(Ile) + 42 Leu-tRNA(Leu) + 33 Lys-tRNA(Lys) + 12 Met-tRNA(Met) + 22 Phe-tRNA(Phe) + 21 Pro-tRNA(Pro) + 30 Ser-tRNA(Ser) + 19 Thr-tRNA(Thr) + 8 Trp-tRNA(Trp) + 15 Tyr-tRNA(Tyr) + 28 Val-tRNA(Val) => 1962 H+ + 1962 phosphate + 981 ADP + 981 GDP + 47 tRNA(Ala) + 21 tRNA(Arg) + 21 tRNA(Asn) + 31 tRNA(Asp) + 7 tRNA(Cys) + 14 tRNA(Gln) + 27 tRNA(Glu) + 47 tRNA(Gly) + 9 tRNA(His) + 36 tRNA(Ile) + 42 tRNA(Leu) + 33 tRNA(Lys) + 12 tRNA(Met) + 22 tRNA(Phe) + 21 tRNA(Pro) + 30 tRNA(Ser) + 19 tRNA(Thr) + 8 tRNA(Trp) + 15 tRNA(Tyr) + 28 tRNA(Val) + YHR183W_peptide  (cytoplasm)

18542. r_YHR190W_peptide_translation
   1782 H2O + 891 ATP + 891 GTP + 21 Ala-tRNA(Ala) + 18 Arg-tRNA(Arg) + 22 Asn-tRNA(Asn) + 27 Asp-tRNA(Asp) + 8 Cys-tRNA(Cys) + 18 Gln-tRNA(Gln) + 33 Glu-tRNA(Glu) + 16 Gly-tRNA(Gly) + 14 His-tRNA(His) + 32 Ile-tRNA(Ile) + 64 Leu-tRNA(Leu) + 29 Lys-tRNA(Lys) + 12 Met-tRNA(Met) + 22 Phe-tRNA(Phe) + 16 Pro-tRNA(Pro) + 21 Ser-tRNA(Ser) + 20 Thr-tRNA(Thr) + 3 Trp-tRNA(Trp) + 23 Tyr-tRNA(Tyr) + 26 Val-tRNA(Val) => 1782 H+ + 1782 phosphate + 891 ADP + 891 GDP + 21 tRNA(Ala) + 18 tRNA(Arg) + 22 tRNA(Asn) + 27 tRNA(Asp) + 8 tRNA(Cys) + 18 tRNA(Gln) + 33 tRNA(Glu) + 16 tRNA(Gly) + 14 tRNA(His) + 32 tRNA(Ile) + 64 tRNA(Leu) + 29 tRNA(Lys) + 12 tRNA(Met) + 22 tRNA(Phe) + 16 tRNA(Pro) + 21 tRNA(Ser) + 20 tRNA(Thr) + 3 tRNA(Trp) + 23 tRNA(Tyr) + 26 tRNA(Val) + YHR190W_peptide  (cytoplasm)

18543. r_YHR201C_peptide_translation
   1594 H2O + 797 ATP + 797 GTP + 18 Ala-tRNA(Ala) + 19 Arg-tRNA(Arg) + 22 Asn-tRNA(Asn) + 26 Asp-tRNA(Asp) + 5 Cys-tRNA(Cys) + 15 Gln-tRNA(Gln) + 34 Glu-tRNA(Glu) + 24 Gly-tRNA(Gly) + 7 His-tRNA(His) + 27 Ile-tRNA(Ile) + 43 Leu-tRNA(Leu) + 32 Lys-tRNA(Lys) + 9 Met-tRNA(Met) + 15 Phe-tRNA(Phe) + 9 Pro-tRNA(Pro) + 35 Ser-tRNA(Ser) + 9 Thr-tRNA(Thr) + 3 Trp-tRNA(Trp) + 14 Tyr-tRNA(Tyr) + 32 Val-tRNA(Val) => 1594 H+ + 1594 phosphate + 797 ADP + 797 GDP + 18 tRNA(Ala) + 19 tRNA(Arg) + 22 tRNA(Asn) + 26 tRNA(Asp) + 5 tRNA(Cys) + 15 tRNA(Gln) + 34 tRNA(Glu) + 24 tRNA(Gly) + 7 tRNA(His) + 27 tRNA(Ile) + 43 tRNA(Leu) + 32 tRNA(Lys) + 9 tRNA(Met) + 15 tRNA(Phe) + 9 tRNA(Pro) + 35 tRNA(Ser) + 9 tRNA(Thr) + 3 tRNA(Trp) + 14 tRNA(Tyr) + 32 tRNA(Val) + YHR201C_peptide  (cytoplasm)

18544. r_YHR208W_peptide_translation
   1578 H2O + 789 ATP + 789 GTP + 30 Ala-tRNA(Ala) + 17 Arg-tRNA(Arg) + 19 Asn-tRNA(Asn) + 15 Asp-tRNA(Asp) + 4 Cys-tRNA(Cys) + 15 Gln-tRNA(Gln) + 23 Glu-tRNA(Glu) + 34 Gly-tRNA(Gly) + 6 His-tRNA(His) + 21 Ile-tRNA(Ile) + 40 Leu-tRNA(Leu) + 28 Lys-tRNA(Lys) + 8 Met-tRNA(Met) + 14 Phe-tRNA(Phe) + 26 Pro-tRNA(Pro) + 17 Ser-tRNA(Ser) + 32 Thr-tRNA(Thr) + 8 Trp-tRNA(Trp) + 15 Tyr-tRNA(Tyr) + 22 Val-tRNA(Val) => 1578 H+ + 1578 phosphate + 789 ADP + 789 GDP + 30 tRNA(Ala) + 17 tRNA(Arg) + 19 tRNA(Asn) + 15 tRNA(Asp) + 4 tRNA(Cys) + 15 tRNA(Gln) + 23 tRNA(Glu) + 34 tRNA(Gly) + 6 tRNA(His) + 21 tRNA(Ile) + 40 tRNA(Leu) + 28 tRNA(Lys) + 8 tRNA(Met) + 14 tRNA(Phe) + 26 tRNA(Pro) + 17 tRNA(Ser) + 32 tRNA(Thr) + 8 tRNA(Trp) + 15 tRNA(Tyr) + 22 tRNA(Val) + YHR208W_peptide  (cytoplasm)

18545. r_YHR215W_peptide_translation
   1874 H2O + 937 ATP + 937 GTP + 29 Ala-tRNA(Ala) + 15 Arg-tRNA(Arg) + 33 Asn-tRNA(Asn) + 33 Asp-tRNA(Asp) + 9 Cys-tRNA(Cys) + 16 Gln-tRNA(Gln) + 24 Glu-tRNA(Glu) + 30 Gly-tRNA(Gly) + 9 His-tRNA(His) + 23 Ile-tRNA(Ile) + 35 Leu-tRNA(Leu) + 25 Lys-tRNA(Lys) + 9 Met-tRNA(Met) + 26 Phe-tRNA(Phe) + 13 Pro-tRNA(Pro) + 39 Ser-tRNA(Ser) + 37 Thr-tRNA(Thr) + 7 Trp-tRNA(Trp) + 28 Tyr-tRNA(Tyr) + 28 Val-tRNA(Val) => 1874 H+ + 1874 phosphate + 937 ADP + 937 GDP + 29 tRNA(Ala) + 15 tRNA(Arg) + 33 tRNA(Asn) + 33 tRNA(Asp) + 9 tRNA(Cys) + 16 tRNA(Gln) + 24 tRNA(Glu) + 30 tRNA(Gly) + 9 tRNA(His) + 23 tRNA(Ile) + 35 tRNA(Leu) + 25 tRNA(Lys) + 9 tRNA(Met) + 26 tRNA(Phe) + 13 tRNA(Pro) + 39 tRNA(Ser) + 37 tRNA(Thr) + 7 tRNA(Trp) + 28 tRNA(Tyr) + 28 tRNA(Val) + YHR215W_peptide  (cytoplasm)

18546. r_YHR216W_peptide_translation
   2098 H2O + 1049 ATP + 1049 GTP + 36 Ala-tRNA(Ala) + 23 Arg-tRNA(Arg) + 29 Asn-tRNA(Asn) + 26 Asp-tRNA(Asp) + 8 Cys-tRNA(Cys) + 21 Gln-tRNA(Gln) + 25 Glu-tRNA(Glu) + 53 Gly-tRNA(Gly) + 7 His-tRNA(His) + 29 Ile-tRNA(Ile) + 50 Leu-tRNA(Leu) + 34 Lys-tRNA(Lys) + 21 Met-tRNA(Met) + 18 Phe-tRNA(Phe) + 16 Pro-tRNA(Pro) + 39 Ser-tRNA(Ser) + 35 Thr-tRNA(Thr) + Trp-tRNA(Trp) + 13 Tyr-tRNA(Tyr) + 40 Val-tRNA(Val) => 2098 H+ + 2098 phosphate + 1049 ADP + 1049 GDP + 36 tRNA(Ala) + 23 tRNA(Arg) + 29 tRNA(Asn) + 26 tRNA(Asp) + 8 tRNA(Cys) + 21 tRNA(Gln) + 25 tRNA(Glu) + 53 tRNA(Gly) + 7 tRNA(His) + 29 tRNA(Ile) + 50 tRNA(Leu) + 34 tRNA(Lys) + 21 tRNA(Met) + 18 tRNA(Phe) + 16 tRNA(Pro) + 39 tRNA(Ser) + 35 tRNA(Thr) + tRNA(Trp) + 13 tRNA(Tyr) + 40 tRNA(Val) + YHR216W_peptide  (cytoplasm)

18547. r_YIL002C_peptide_translation
   3790 H2O + 1895 ATP + 1895 GTP + 38 Ala-tRNA(Ala) + 44 Arg-tRNA(Arg) + 39 Asn-tRNA(Asn) + 62 Asp-tRNA(Asp) + 10 Cys-tRNA(Cys) + 28 Gln-tRNA(Gln) + 67 Glu-tRNA(Glu) + 51 Gly-tRNA(Gly) + 18 His-tRNA(His) + 75 Ile-tRNA(Ile) + 84 Leu-tRNA(Leu) + 78 Lys-tRNA(Lys) + 14 Met-tRNA(Met) + 48 Phe-tRNA(Phe) + 38 Pro-tRNA(Pro) + 86 Ser-tRNA(Ser) + 49 Thr-tRNA(Thr) + 13 Trp-tRNA(Trp) + 45 Tyr-tRNA(Tyr) + 60 Val-tRNA(Val) => 3790 H+ + 3790 phosphate + 1895 ADP + 1895 GDP + 38 tRNA(Ala) + 44 tRNA(Arg) + 39 tRNA(Asn) + 62 tRNA(Asp) + 10 tRNA(Cys) + 28 tRNA(Gln) + 67 tRNA(Glu) + 51 tRNA(Gly) + 18 tRNA(His) + 75 tRNA(Ile) + 84 tRNA(Leu) + 78 tRNA(Lys) + 14 tRNA(Met) + 48 tRNA(Phe) + 38 tRNA(Pro) + 86 tRNA(Ser) + 49 tRNA(Thr) + 13 tRNA(Trp) + 45 tRNA(Tyr) + 60 tRNA(Val) + YIL002C_peptide  (cytoplasm)

18548. r_YIL006W_peptide_translation
   1498 H2O + 749 ATP + 749 GTP + 25 Ala-tRNA(Ala) + 18 Arg-tRNA(Arg) + 13 Asn-tRNA(Asn) + 11 Asp-tRNA(Asp) + 5 Cys-tRNA(Cys) + 17 Gln-tRNA(Gln) + 18 Glu-tRNA(Glu) + 22 Gly-tRNA(Gly) + 10 His-tRNA(His) + 27 Ile-tRNA(Ile) + 39 Leu-tRNA(Leu) + 16 Lys-tRNA(Lys) + 10 Met-tRNA(Met) + 24 Phe-tRNA(Phe) + 21 Pro-tRNA(Pro) + 31 Ser-tRNA(Ser) + 28 Thr-tRNA(Thr) + 3 Trp-tRNA(Trp) + 16 Tyr-tRNA(Tyr) + 20 Val-tRNA(Val) => 1498 H+ + 1498 phosphate + 749 ADP + 749 GDP + 25 tRNA(Ala) + 18 tRNA(Arg) + 13 tRNA(Asn) + 11 tRNA(Asp) + 5 tRNA(Cys) + 17 tRNA(Gln) + 18 tRNA(Glu) + 22 tRNA(Gly) + 10 tRNA(His) + 27 tRNA(Ile) + 39 tRNA(Leu) + 16 tRNA(Lys) + 10 tRNA(Met) + 24 tRNA(Phe) + 21 tRNA(Pro) + 31 tRNA(Ser) + 28 tRNA(Thr) + 3 tRNA(Trp) + 16 tRNA(Tyr) + 20 tRNA(Val) + YIL006W_peptide  (cytoplasm)

18549. r_YIL009W_peptide_translation
   2782 H2O + 1391 ATP + 1391 GTP + 45 Ala-tRNA(Ala) + 28 Arg-tRNA(Arg) + 29 Asn-tRNA(Asn) + 29 Asp-tRNA(Asp) + 10 Cys-tRNA(Cys) + 13 Gln-tRNA(Gln) + 49 Glu-tRNA(Glu) + 51 Gly-tRNA(Gly) + 16 His-tRNA(His) + 56 Ile-tRNA(Ile) + 52 Leu-tRNA(Leu) + 67 Lys-tRNA(Lys) + 19 Met-tRNA(Met) + 28 Phe-tRNA(Phe) + 28 Pro-tRNA(Pro) + 44 Ser-tRNA(Ser) + 34 Thr-tRNA(Thr) + 11 Trp-tRNA(Trp) + 27 Tyr-tRNA(Tyr) + 59 Val-tRNA(Val) => 2782 H+ + 2782 phosphate + 1391 ADP + 1391 GDP + 45 tRNA(Ala) + 28 tRNA(Arg) + 29 tRNA(Asn) + 29 tRNA(Asp) + 10 tRNA(Cys) + 13 tRNA(Gln) + 49 tRNA(Glu) + 51 tRNA(Gly) + 16 tRNA(His) + 56 tRNA(Ile) + 52 tRNA(Leu) + 67 tRNA(Lys) + 19 tRNA(Met) + 28 tRNA(Phe) + 28 tRNA(Pro) + 44 tRNA(Ser) + 34 tRNA(Thr) + 11 tRNA(Trp) + 27 tRNA(Tyr) + 59 tRNA(Val) + YIL009W_peptide  (cytoplasm)

18550. r_YIL010W_peptide_translation
   866 H2O + 433 ATP + 433 GTP + 14 Ala-tRNA(Ala) + 12 Arg-tRNA(Arg) + 11 Asn-tRNA(Asn) + 10 Asp-tRNA(Asp) + 2 Cys-tRNA(Cys) + 7 Gln-tRNA(Gln) + 19 Glu-tRNA(Glu) + 10 Gly-tRNA(Gly) + 3 His-tRNA(His) + 12 Ile-tRNA(Ile) + 18 Leu-tRNA(Leu) + 25 Lys-tRNA(Lys) + 3 Met-tRNA(Met) + 10 Phe-tRNA(Phe) + 12 Pro-tRNA(Pro) + 20 Ser-tRNA(Ser) + 8 Thr-tRNA(Thr) + 4 Tyr-tRNA(Tyr) + 16 Val-tRNA(Val) => 866 H+ + 866 phosphate + 433 ADP + 433 GDP + 14 tRNA(Ala) + 12 tRNA(Arg) + 11 tRNA(Asn) + 10 tRNA(Asp) + 2 tRNA(Cys) + 7 tRNA(Gln) + 19 tRNA(Glu) + 10 tRNA(Gly) + 3 tRNA(His) + 12 tRNA(Ile) + 18 tRNA(Leu) + 25 tRNA(Lys) + 3 tRNA(Met) + 10 tRNA(Phe) + 12 tRNA(Pro) + 20 tRNA(Ser) + 8 tRNA(Thr) + 4 tRNA(Tyr) + 16 tRNA(Val) + YIL010W_peptide  (cytoplasm)

18551. r_YIL013C_peptide_translation
   5650 H2O + 2825 ATP + 2825 GTP + 80 Ala-tRNA(Ala) + 50 Arg-tRNA(Arg) + 71 Asn-tRNA(Asn) + 67 Asp-tRNA(Asp) + 33 Cys-tRNA(Cys) + 51 Gln-tRNA(Gln) + 69 Glu-tRNA(Glu) + 69 Gly-tRNA(Gly) + 35 His-tRNA(His) + 98 Ile-tRNA(Ile) + 143 Leu-tRNA(Leu) + 76 Lys-tRNA(Lys) + 33 Met-tRNA(Met) + 98 Phe-tRNA(Phe) + 52 Pro-tRNA(Pro) + 124 Ser-tRNA(Ser) + 86 Thr-tRNA(Thr) + 20 Trp-tRNA(Trp) + 65 Tyr-tRNA(Tyr) + 92 Val-tRNA(Val) => 5650 H+ + 5650 phosphate + 2825 ADP + 2825 GDP + 80 tRNA(Ala) + 50 tRNA(Arg) + 71 tRNA(Asn) + 67 tRNA(Asp) + 33 tRNA(Cys) + 51 tRNA(Gln) + 69 tRNA(Glu) + 69 tRNA(Gly) + 35 tRNA(His) + 98 tRNA(Ile) + 143 tRNA(Leu) + 76 tRNA(Lys) + 33 tRNA(Met) + 98 tRNA(Phe) + 52 tRNA(Pro) + 124 tRNA(Ser) + 86 tRNA(Thr) + 20 tRNA(Trp) + 65 tRNA(Tyr) + 92 tRNA(Val) + YIL013C_peptide  (cytoplasm)

18552. r_YIL020C_peptide_translation
   1050 H2O + 525 ATP + 525 GTP + 11 Ala-tRNA(Ala) + 10 Arg-tRNA(Arg) + 11 Asn-tRNA(Asn) + 23 Asp-tRNA(Asp) + 8 Cys-tRNA(Cys) + 10 Gln-tRNA(Gln) + 17 Glu-tRNA(Glu) + 22 Gly-tRNA(Gly) + 6 His-tRNA(His) + 12 Ile-tRNA(Ile) + 30 Leu-tRNA(Leu) + 24 Lys-tRNA(Lys) + 3 Met-tRNA(Met) + 11 Phe-tRNA(Phe) + 4 Pro-tRNA(Pro) + 13 Ser-tRNA(Ser) + 15 Thr-tRNA(Thr) + 7 Trp-tRNA(Trp) + 6 Tyr-tRNA(Tyr) + 19 Val-tRNA(Val) => 1050 H+ + 1050 phosphate + 525 ADP + 525 GDP + 11 tRNA(Ala) + 10 tRNA(Arg) + 11 tRNA(Asn) + 23 tRNA(Asp) + 8 tRNA(Cys) + 10 tRNA(Gln) + 17 tRNA(Glu) + 22 tRNA(Gly) + 6 tRNA(His) + 12 tRNA(Ile) + 30 tRNA(Leu) + 24 tRNA(Lys) + 3 tRNA(Met) + 11 tRNA(Phe) + 4 tRNA(Pro) + 13 tRNA(Ser) + 15 tRNA(Thr) + 7 tRNA(Trp) + 6 tRNA(Tyr) + 19 tRNA(Val) + YIL020C_peptide  (cytoplasm)

18553. r_YIL023C_peptide_translation
   1390 H2O + 695 ATP + 695 GTP + 29 Ala-tRNA(Ala) + 7 Arg-tRNA(Arg) + 12 Asn-tRNA(Asn) + 11 Asp-tRNA(Asp) + 4 Cys-tRNA(Cys) + 11 Gln-tRNA(Gln) + 11 Glu-tRNA(Glu) + 25 Gly-tRNA(Gly) + 20 His-tRNA(His) + 29 Ile-tRNA(Ile) + 41 Leu-tRNA(Leu) + 11 Lys-tRNA(Lys) + 11 Met-tRNA(Met) + 22 Phe-tRNA(Phe) + 11 Pro-tRNA(Pro) + 39 Ser-tRNA(Ser) + 21 Thr-tRNA(Thr) + 2 Trp-tRNA(Trp) + 6 Tyr-tRNA(Tyr) + 24 Val-tRNA(Val) => 1390 H+ + 1390 phosphate + 695 ADP + 695 GDP + 29 tRNA(Ala) + 7 tRNA(Arg) + 12 tRNA(Asn) + 11 tRNA(Asp) + 4 tRNA(Cys) + 11 tRNA(Gln) + 11 tRNA(Glu) + 25 tRNA(Gly) + 20 tRNA(His) + 29 tRNA(Ile) + 41 tRNA(Leu) + 11 tRNA(Lys) + 11 tRNA(Met) + 22 tRNA(Phe) + 11 tRNA(Pro) + 39 tRNA(Ser) + 21 tRNA(Thr) + 2 tRNA(Trp) + 6 tRNA(Tyr) + 24 tRNA(Val) + YIL023C_peptide  (cytoplasm)

18554. r_YIL043C_peptide_translation
   1142 H2O + 571 ATP + 571 GTP + 14 Ala-tRNA(Ala) + 10 Arg-tRNA(Arg) + 10 Asn-tRNA(Asn) + 19 Asp-tRNA(Asp) + 2 Cys-tRNA(Cys) + 8 Gln-tRNA(Gln) + 11 Glu-tRNA(Glu) + 22 Gly-tRNA(Gly) + 8 His-tRNA(His) + 25 Ile-tRNA(Ile) + 24 Leu-tRNA(Leu) + 24 Lys-tRNA(Lys) + 12 Met-tRNA(Met) + 11 Phe-tRNA(Phe) + 18 Pro-tRNA(Pro) + 15 Ser-tRNA(Ser) + 16 Thr-tRNA(Thr) + Trp-tRNA(Trp) + 9 Tyr-tRNA(Tyr) + 26 Val-tRNA(Val) => 1142 H+ + 1142 phosphate + 571 ADP + 571 GDP + 14 tRNA(Ala) + 10 tRNA(Arg) + 10 tRNA(Asn) + 19 tRNA(Asp) + 2 tRNA(Cys) + 8 tRNA(Gln) + 11 tRNA(Glu) + 22 tRNA(Gly) + 8 tRNA(His) + 25 tRNA(Ile) + 24 tRNA(Leu) + 24 tRNA(Lys) + 12 tRNA(Met) + 11 tRNA(Phe) + 18 tRNA(Pro) + 15 tRNA(Ser) + 16 tRNA(Thr) + tRNA(Trp) + 9 tRNA(Tyr) + 26 tRNA(Val) + YIL043C_peptide  (cytoplasm)

18555. r_YIL048W_peptide_translation
   4610 H2O + 2305 ATP + 2305 GTP + 65 Ala-tRNA(Ala) + 49 Arg-tRNA(Arg) + 60 Asn-tRNA(Asn) + 73 Asp-tRNA(Asp) + 17 Cys-tRNA(Cys) + 41 Gln-tRNA(Gln) + 60 Glu-tRNA(Glu) + 47 Gly-tRNA(Gly) + 29 His-tRNA(His) + 79 Ile-tRNA(Ile) + 129 Leu-tRNA(Leu) + 68 Lys-tRNA(Lys) + 26 Met-tRNA(Met) + 52 Phe-tRNA(Phe) + 37 Pro-tRNA(Pro) + 104 Ser-tRNA(Ser) + 79 Thr-tRNA(Thr) + 12 Trp-tRNA(Trp) + 44 Tyr-tRNA(Tyr) + 81 Val-tRNA(Val) => 4610 H+ + 4610 phosphate + 2305 ADP + 2305 GDP + 65 tRNA(Ala) + 49 tRNA(Arg) + 60 tRNA(Asn) + 73 tRNA(Asp) + 17 tRNA(Cys) + 41 tRNA(Gln) + 60 tRNA(Glu) + 47 tRNA(Gly) + 29 tRNA(His) + 79 tRNA(Ile) + 129 tRNA(Leu) + 68 tRNA(Lys) + 26 tRNA(Met) + 52 tRNA(Phe) + 37 tRNA(Pro) + 104 tRNA(Ser) + 79 tRNA(Thr) + 12 tRNA(Trp) + 44 tRNA(Tyr) + 81 tRNA(Val) + YIL048W_peptide  (cytoplasm)

18556. r_YIL053W_peptide_translation
   1006 H2O + 503 ATP + 503 GTP + 26 Ala-tRNA(Ala) + 6 Arg-tRNA(Arg) + 9 Asn-tRNA(Asn) + 21 Asp-tRNA(Asp) + 3 Cys-tRNA(Cys) + 3 Gln-tRNA(Gln) + 19 Glu-tRNA(Glu) + 17 Gly-tRNA(Gly) + 6 His-tRNA(His) + 21 Ile-tRNA(Ile) + 17 Leu-tRNA(Leu) + 26 Lys-tRNA(Lys) + 3 Met-tRNA(Met) + 13 Phe-tRNA(Phe) + 15 Pro-tRNA(Pro) + 8 Ser-tRNA(Ser) + 10 Thr-tRNA(Thr) + 5 Trp-tRNA(Trp) + 9 Tyr-tRNA(Tyr) + 14 Val-tRNA(Val) => 1006 H+ + 1006 phosphate + 503 ADP + 503 GDP + 26 tRNA(Ala) + 6 tRNA(Arg) + 9 tRNA(Asn) + 21 tRNA(Asp) + 3 tRNA(Cys) + 3 tRNA(Gln) + 19 tRNA(Glu) + 17 tRNA(Gly) + 6 tRNA(His) + 21 tRNA(Ile) + 17 tRNA(Leu) + 26 tRNA(Lys) + 3 tRNA(Met) + 13 tRNA(Phe) + 15 tRNA(Pro) + 8 tRNA(Ser) + 10 tRNA(Thr) + 5 tRNA(Trp) + 9 tRNA(Tyr) + 14 tRNA(Val) + YIL053W_peptide  (cytoplasm)

18557. r_YIL066C_peptide_translation
   3482 H2O + 1741 ATP + 1741 GTP + 70 Ala-tRNA(Ala) + 39 Arg-tRNA(Arg) + 41 Asn-tRNA(Asn) + 49 Asp-tRNA(Asp) + 13 Cys-tRNA(Cys) + 34 Gln-tRNA(Gln) + 58 Glu-tRNA(Glu) + 48 Gly-tRNA(Gly) + 19 His-tRNA(His) + 58 Ile-tRNA(Ile) + 67 Leu-tRNA(Leu) + 51 Lys-tRNA(Lys) + 27 Met-tRNA(Met) + 31 Phe-tRNA(Phe) + 41 Pro-tRNA(Pro) + 66 Ser-tRNA(Ser) + 61 Thr-tRNA(Thr) + 12 Trp-tRNA(Trp) + 37 Tyr-tRNA(Tyr) + 48 Val-tRNA(Val) => 3482 H+ + 3482 phosphate + 1741 ADP + 1741 GDP + 70 tRNA(Ala) + 39 tRNA(Arg) + 41 tRNA(Asn) + 49 tRNA(Asp) + 13 tRNA(Cys) + 34 tRNA(Gln) + 58 tRNA(Glu) + 48 tRNA(Gly) + 19 tRNA(His) + 58 tRNA(Ile) + 67 tRNA(Leu) + 51 tRNA(Lys) + 27 tRNA(Met) + 31 tRNA(Phe) + 41 tRNA(Pro) + 66 tRNA(Ser) + 61 tRNA(Thr) + 12 tRNA(Trp) + 37 tRNA(Tyr) + 48 tRNA(Val) + YIL066C_peptide  (cytoplasm)

18558. r_YIL074C_peptide_translation
   1882 H2O + 941 ATP + 941 GTP + 38 Ala-tRNA(Ala) + 16 Arg-tRNA(Arg) + 27 Asn-tRNA(Asn) + 22 Asp-tRNA(Asp) + 4 Cys-tRNA(Cys) + 18 Gln-tRNA(Gln) + 28 Glu-tRNA(Glu) + 30 Gly-tRNA(Gly) + 12 His-tRNA(His) + 39 Ile-tRNA(Ile) + 43 Leu-tRNA(Leu) + 27 Lys-tRNA(Lys) + 10 Met-tRNA(Met) + 14 Phe-tRNA(Phe) + 17 Pro-tRNA(Pro) + 47 Ser-tRNA(Ser) + 26 Thr-tRNA(Thr) + 3 Trp-tRNA(Trp) + 14 Tyr-tRNA(Tyr) + 35 Val-tRNA(Val) => 1882 H+ + 1882 phosphate + 941 ADP + 941 GDP + 38 tRNA(Ala) + 16 tRNA(Arg) + 27 tRNA(Asn) + 22 tRNA(Asp) + 4 tRNA(Cys) + 18 tRNA(Gln) + 28 tRNA(Glu) + 30 tRNA(Gly) + 12 tRNA(His) + 39 tRNA(Ile) + 43 tRNA(Leu) + 27 tRNA(Lys) + 10 tRNA(Met) + 14 tRNA(Phe) + 17 tRNA(Pro) + 47 tRNA(Ser) + 26 tRNA(Thr) + 3 tRNA(Trp) + 14 tRNA(Tyr) + 35 tRNA(Val) + YIL074C_peptide  (cytoplasm)

18559. r_YIL078W_peptide_translation
   2942 H2O + 1471 ATP + 1471 GTP + 39 Ala-tRNA(Ala) + 39 Arg-tRNA(Arg) + 32 Asn-tRNA(Asn) + 44 Asp-tRNA(Asp) + 12 Cys-tRNA(Cys) + 27 Gln-tRNA(Gln) + 64 Glu-tRNA(Glu) + 47 Gly-tRNA(Gly) + 19 His-tRNA(His) + 35 Ile-tRNA(Ile) + 62 Leu-tRNA(Leu) + 65 Lys-tRNA(Lys) + 23 Met-tRNA(Met) + 39 Phe-tRNA(Phe) + 28 Pro-tRNA(Pro) + 47 Ser-tRNA(Ser) + 30 Thr-tRNA(Thr) + 13 Trp-tRNA(Trp) + 24 Tyr-tRNA(Tyr) + 46 Val-tRNA(Val) => 2942 H+ + 2942 phosphate + 1471 ADP + 1471 GDP + 39 tRNA(Ala) + 39 tRNA(Arg) + 32 tRNA(Asn) + 44 tRNA(Asp) + 12 tRNA(Cys) + 27 tRNA(Gln) + 64 tRNA(Glu) + 47 tRNA(Gly) + 19 tRNA(His) + 35 tRNA(Ile) + 62 tRNA(Leu) + 65 tRNA(Lys) + 23 tRNA(Met) + 39 tRNA(Phe) + 28 tRNA(Pro) + 47 tRNA(Ser) + 30 tRNA(Thr) + 13 tRNA(Trp) + 24 tRNA(Tyr) + 46 tRNA(Val) + YIL078W_peptide  (cytoplasm)

18560. r_YIL083C_peptide_translation
   1466 H2O + 733 ATP + 733 GTP + 20 Ala-tRNA(Ala) + 16 Arg-tRNA(Arg) + 22 Asn-tRNA(Asn) + 18 Asp-tRNA(Asp) + 2 Cys-tRNA(Cys) + 12 Gln-tRNA(Gln) + 26 Glu-tRNA(Glu) + 14 Gly-tRNA(Gly) + 10 His-tRNA(His) + 24 Ile-tRNA(Ile) + 39 Leu-tRNA(Leu) + 30 Lys-tRNA(Lys) + 7 Met-tRNA(Met) + 18 Phe-tRNA(Phe) + 18 Pro-tRNA(Pro) + 25 Ser-tRNA(Ser) + 26 Thr-tRNA(Thr) + 4 Trp-tRNA(Trp) + 14 Tyr-tRNA(Tyr) + 21 Val-tRNA(Val) => 1466 H+ + 1466 phosphate + 733 ADP + 733 GDP + 20 tRNA(Ala) + 16 tRNA(Arg) + 22 tRNA(Asn) + 18 tRNA(Asp) + 2 tRNA(Cys) + 12 tRNA(Gln) + 26 tRNA(Glu) + 14 tRNA(Gly) + 10 tRNA(His) + 24 tRNA(Ile) + 39 tRNA(Leu) + 30 tRNA(Lys) + 7 tRNA(Met) + 18 tRNA(Phe) + 18 tRNA(Pro) + 25 tRNA(Ser) + 26 tRNA(Thr) + 4 tRNA(Trp) + 14 tRNA(Tyr) + 21 tRNA(Val) + YIL083C_peptide  (cytoplasm)

18561. r_YIL094C_peptide_translation
   1490 H2O + 745 ATP + 745 GTP + 35 Ala-tRNA(Ala) + 20 Arg-tRNA(Arg) + 14 Asn-tRNA(Asn) + 20 Asp-tRNA(Asp) + 5 Cys-tRNA(Cys) + 15 Gln-tRNA(Gln) + 23 Glu-tRNA(Glu) + 32 Gly-tRNA(Gly) + 4 His-tRNA(His) + 29 Ile-tRNA(Ile) + 32 Leu-tRNA(Leu) + 25 Lys-tRNA(Lys) + 6 Met-tRNA(Met) + 11 Phe-tRNA(Phe) + 15 Pro-tRNA(Pro) + 24 Ser-tRNA(Ser) + 22 Thr-tRNA(Thr) + 10 Tyr-tRNA(Tyr) + 30 Val-tRNA(Val) => 1490 H+ + 1490 phosphate + 745 ADP + 745 GDP + 35 tRNA(Ala) + 20 tRNA(Arg) + 14 tRNA(Asn) + 20 tRNA(Asp) + 5 tRNA(Cys) + 15 tRNA(Gln) + 23 tRNA(Glu) + 32 tRNA(Gly) + 4 tRNA(His) + 29 tRNA(Ile) + 32 tRNA(Leu) + 25 tRNA(Lys) + 6 tRNA(Met) + 11 tRNA(Phe) + 15 tRNA(Pro) + 24 tRNA(Ser) + 22 tRNA(Thr) + 10 tRNA(Tyr) + 30 tRNA(Val) + YIL094C_peptide  (cytoplasm)

18562. r_YIL099W_peptide_translation
   2202 H2O + 1101 ATP + 1101 GTP + 37 Ala-tRNA(Ala) + 17 Arg-tRNA(Arg) + 35 Asn-tRNA(Asn) + 37 Asp-tRNA(Asp) + 2 Cys-tRNA(Cys) + 26 Gln-tRNA(Gln) + 22 Glu-tRNA(Glu) + 40 Gly-tRNA(Gly) + 14 His-tRNA(His) + 37 Ile-tRNA(Ile) + 53 Leu-tRNA(Leu) + 18 Lys-tRNA(Lys) + 11 Met-tRNA(Met) + 31 Phe-tRNA(Phe) + 22 Pro-tRNA(Pro) + 48 Ser-tRNA(Ser) + 32 Thr-tRNA(Thr) + 13 Trp-tRNA(Trp) + 24 Tyr-tRNA(Tyr) + 31 Val-tRNA(Val) => 2202 H+ + 2202 phosphate + 1101 ADP + 1101 GDP + 37 tRNA(Ala) + 17 tRNA(Arg) + 35 tRNA(Asn) + 37 tRNA(Asp) + 2 tRNA(Cys) + 26 tRNA(Gln) + 22 tRNA(Glu) + 40 tRNA(Gly) + 14 tRNA(His) + 37 tRNA(Ile) + 53 tRNA(Leu) + 18 tRNA(Lys) + 11 tRNA(Met) + 31 tRNA(Phe) + 22 tRNA(Pro) + 48 tRNA(Ser) + 32 tRNA(Thr) + 13 tRNA(Trp) + 24 tRNA(Tyr) + 31 tRNA(Val) + YIL099W_peptide  (cytoplasm)

18563. r_YIL107C_peptide_translation
   3314 H2O + 1657 ATP + 1657 GTP + 41 Ala-tRNA(Ala) + 49 Arg-tRNA(Arg) + 66 Asn-tRNA(Asn) + 60 Asp-tRNA(Asp) + 4 Cys-tRNA(Cys) + 24 Gln-tRNA(Gln) + 44 Glu-tRNA(Glu) + 40 Gly-tRNA(Gly) + 17 His-tRNA(His) + 48 Ile-tRNA(Ile) + 72 Leu-tRNA(Leu) + 62 Lys-tRNA(Lys) + 17 Met-tRNA(Met) + 30 Phe-tRNA(Phe) + 51 Pro-tRNA(Pro) + 81 Ser-tRNA(Ser) + 47 Thr-tRNA(Thr) + 6 Trp-tRNA(Trp) + 29 Tyr-tRNA(Tyr) + 40 Val-tRNA(Val) => 3314 H+ + 3314 phosphate + 1657 ADP + 1657 GDP + 41 tRNA(Ala) + 49 tRNA(Arg) + 66 tRNA(Asn) + 60 tRNA(Asp) + 4 tRNA(Cys) + 24 tRNA(Gln) + 44 tRNA(Glu) + 40 tRNA(Gly) + 17 tRNA(His) + 48 tRNA(Ile) + 72 tRNA(Leu) + 62 tRNA(Lys) + 17 tRNA(Met) + 30 tRNA(Phe) + 51 tRNA(Pro) + 81 tRNA(Ser) + 47 tRNA(Thr) + 6 tRNA(Trp) + 29 tRNA(Tyr) + 40 tRNA(Val) + YIL107C_peptide  (cytoplasm)

18564. r_YIL111W_peptide_translation
   610 H2O + 305 ATP + 305 GTP + 9 Ala-tRNA(Ala) + 9 Arg-tRNA(Arg) + 9 Asn-tRNA(Asn) + 4 Asp-tRNA(Asp) + 6 Gln-tRNA(Gln) + 11 Glu-tRNA(Glu) + 13 Gly-tRNA(Gly) + His-tRNA(His) + 5 Ile-tRNA(Ile) + 18 Leu-tRNA(Leu) + 14 Lys-tRNA(Lys) + 4 Met-tRNA(Met) + 5 Phe-tRNA(Phe) + 8 Pro-tRNA(Pro) + 8 Ser-tRNA(Ser) + 12 Thr-tRNA(Thr) + 6 Trp-tRNA(Trp) + 4 Tyr-tRNA(Tyr) + 6 Val-tRNA(Val) => 610 H+ + 610 phosphate + 305 ADP + 305 GDP + 9 tRNA(Ala) + 9 tRNA(Arg) + 9 tRNA(Asn) + 4 tRNA(Asp) + 6 tRNA(Gln) + 11 tRNA(Glu) + 13 tRNA(Gly) + tRNA(His) + 5 tRNA(Ile) + 18 tRNA(Leu) + 14 tRNA(Lys) + 4 tRNA(Met) + 5 tRNA(Phe) + 8 tRNA(Pro) + 8 tRNA(Ser) + 12 tRNA(Thr) + 6 tRNA(Trp) + 4 tRNA(Tyr) + 6 tRNA(Val) + YIL111W_peptide  (cytoplasm)

18565. r_YIL116W_peptide_translation
   1546 H2O + 773 ATP + 773 GTP + 28 Ala-tRNA(Ala) + 14 Arg-tRNA(Arg) + 24 Asn-tRNA(Asn) + 22 Asp-tRNA(Asp) + 9 Cys-tRNA(Cys) + 9 Gln-tRNA(Gln) + 23 Glu-tRNA(Glu) + 23 Gly-tRNA(Gly) + 5 His-tRNA(His) + 22 Ile-tRNA(Ile) + 46 Leu-tRNA(Leu) + 28 Lys-tRNA(Lys) + 10 Met-tRNA(Met) + 10 Phe-tRNA(Phe) + 17 Pro-tRNA(Pro) + 22 Ser-tRNA(Ser) + 27 Thr-tRNA(Thr) + Trp-tRNA(Trp) + 18 Tyr-tRNA(Tyr) + 28 Val-tRNA(Val) => 1546 H+ + 1546 phosphate + 773 ADP + 773 GDP + 28 tRNA(Ala) + 14 tRNA(Arg) + 24 tRNA(Asn) + 22 tRNA(Asp) + 9 tRNA(Cys) + 9 tRNA(Gln) + 23 tRNA(Glu) + 23 tRNA(Gly) + 5 tRNA(His) + 22 tRNA(Ile) + 46 tRNA(Leu) + 28 tRNA(Lys) + 10 tRNA(Met) + 10 tRNA(Phe) + 17 tRNA(Pro) + 22 tRNA(Ser) + 27 tRNA(Thr) + tRNA(Trp) + 18 tRNA(Tyr) + 28 tRNA(Val) + YIL116W_peptide  (cytoplasm)

18566. r_YIL124W_peptide_translation
   1194 H2O + 597 ATP + 597 GTP + 29 Ala-tRNA(Ala) + 12 Arg-tRNA(Arg) + 16 Asn-tRNA(Asn) + 16 Asp-tRNA(Asp) + 4 Cys-tRNA(Cys) + 9 Gln-tRNA(Gln) + 14 Glu-tRNA(Glu) + 20 Gly-tRNA(Gly) + 3 His-tRNA(His) + 18 Ile-tRNA(Ile) + 25 Leu-tRNA(Leu) + 27 Lys-tRNA(Lys) + 9 Met-tRNA(Met) + 17 Phe-tRNA(Phe) + 15 Pro-tRNA(Pro) + 19 Ser-tRNA(Ser) + 13 Thr-tRNA(Thr) + Trp-tRNA(Trp) + 11 Tyr-tRNA(Tyr) + 20 Val-tRNA(Val) => 1194 H+ + 1194 phosphate + 597 ADP + 597 GDP + 29 tRNA(Ala) + 12 tRNA(Arg) + 16 tRNA(Asn) + 16 tRNA(Asp) + 4 tRNA(Cys) + 9 tRNA(Gln) + 14 tRNA(Glu) + 20 tRNA(Gly) + 3 tRNA(His) + 18 tRNA(Ile) + 25 tRNA(Leu) + 27 tRNA(Lys) + 9 tRNA(Met) + 17 tRNA(Phe) + 15 tRNA(Pro) + 19 tRNA(Ser) + 13 tRNA(Thr) + tRNA(Trp) + 11 tRNA(Tyr) + 20 tRNA(Val) + YIL124W_peptide  (cytoplasm)

18567. r_YIL125W_peptide_translation
   4062 H2O + 2031 ATP + 2031 GTP + 63 Ala-tRNA(Ala) + 49 Arg-tRNA(Arg) + 41 Asn-tRNA(Asn) + 53 Asp-tRNA(Asp) + 7 Cys-tRNA(Cys) + 46 Gln-tRNA(Gln) + 71 Glu-tRNA(Glu) + 70 Gly-tRNA(Gly) + 34 His-tRNA(His) + 46 Ile-tRNA(Ile) + 98 Leu-tRNA(Leu) + 70 Lys-tRNA(Lys) + 13 Met-tRNA(Met) + 50 Phe-tRNA(Phe) + 51 Pro-tRNA(Pro) + 80 Ser-tRNA(Ser) + 62 Thr-tRNA(Thr) + 17 Trp-tRNA(Trp) + 34 Tyr-tRNA(Tyr) + 60 Val-tRNA(Val) => 4062 H+ + 4062 phosphate + 2031 ADP + 2031 GDP + 63 tRNA(Ala) + 49 tRNA(Arg) + 41 tRNA(Asn) + 53 tRNA(Asp) + 7 tRNA(Cys) + 46 tRNA(Gln) + 71 tRNA(Glu) + 70 tRNA(Gly) + 34 tRNA(His) + 46 tRNA(Ile) + 98 tRNA(Leu) + 70 tRNA(Lys) + 13 tRNA(Met) + 50 tRNA(Phe) + 51 tRNA(Pro) + 80 tRNA(Ser) + 62 tRNA(Thr) + 17 tRNA(Trp) + 34 tRNA(Tyr) + 60 tRNA(Val) + YIL125W_peptide  (cytoplasm)

18568. r_YIL134W_peptide_translation
   1250 H2O + 625 ATP + 625 GTP + 20 Ala-tRNA(Ala) + 14 Arg-tRNA(Arg) + 15 Asn-tRNA(Asn) + 7 Asp-tRNA(Asp) + 2 Cys-tRNA(Cys) + 14 Gln-tRNA(Gln) + 10 Glu-tRNA(Glu) + 27 Gly-tRNA(Gly) + 6 His-tRNA(His) + 20 Ile-tRNA(Ile) + 42 Leu-tRNA(Leu) + 21 Lys-tRNA(Lys) + 8 Met-tRNA(Met) + 12 Phe-tRNA(Phe) + 9 Pro-tRNA(Pro) + 25 Ser-tRNA(Ser) + 20 Thr-tRNA(Thr) + 4 Trp-tRNA(Trp) + 13 Tyr-tRNA(Tyr) + 23 Val-tRNA(Val) => 1250 H+ + 1250 phosphate + 625 ADP + 625 GDP + 20 tRNA(Ala) + 14 tRNA(Arg) + 15 tRNA(Asn) + 7 tRNA(Asp) + 2 tRNA(Cys) + 14 tRNA(Gln) + 10 tRNA(Glu) + 27 tRNA(Gly) + 6 tRNA(His) + 20 tRNA(Ile) + 42 tRNA(Leu) + 21 tRNA(Lys) + 8 tRNA(Met) + 12 tRNA(Phe) + 9 tRNA(Pro) + 25 tRNA(Ser) + 20 tRNA(Thr) + 4 tRNA(Trp) + 13 tRNA(Tyr) + 23 tRNA(Val) + YIL134W_peptide  (cytoplasm)

18569. r_YIL145C_peptide_translation
   1242 H2O + 621 ATP + 621 GTP + 15 Ala-tRNA(Ala) + 17 Arg-tRNA(Arg) + 15 Asn-tRNA(Asn) + 19 Asp-tRNA(Asp) + 4 Cys-tRNA(Cys) + 14 Gln-tRNA(Gln) + 21 Glu-tRNA(Glu) + 13 Gly-tRNA(Gly) + 5 His-tRNA(His) + 22 Ile-tRNA(Ile) + 29 Leu-tRNA(Leu) + 15 Lys-tRNA(Lys) + 8 Met-tRNA(Met) + 15 Phe-tRNA(Phe) + 16 Pro-tRNA(Pro) + 20 Ser-tRNA(Ser) + 19 Thr-tRNA(Thr) + 2 Trp-tRNA(Trp) + 9 Tyr-tRNA(Tyr) + 32 Val-tRNA(Val) => 1242 H+ + 1242 phosphate + 621 ADP + 621 GDP + 15 tRNA(Ala) + 17 tRNA(Arg) + 15 tRNA(Asn) + 19 tRNA(Asp) + 4 tRNA(Cys) + 14 tRNA(Gln) + 21 tRNA(Glu) + 13 tRNA(Gly) + 5 tRNA(His) + 22 tRNA(Ile) + 29 tRNA(Leu) + 15 tRNA(Lys) + 8 tRNA(Met) + 15 tRNA(Phe) + 16 tRNA(Pro) + 20 tRNA(Ser) + 19 tRNA(Thr) + 2 tRNA(Trp) + 9 tRNA(Tyr) + 32 tRNA(Val) + YIL145C_peptide  (cytoplasm)

18570. r_YIL155C_peptide_translation
   2602 H2O + 1301 ATP + 1301 GTP + 53 Ala-tRNA(Ala) + 30 Arg-tRNA(Arg) + 33 Asn-tRNA(Asn) + 36 Asp-tRNA(Asp) + 8 Cys-tRNA(Cys) + 21 Gln-tRNA(Gln) + 34 Glu-tRNA(Glu) + 40 Gly-tRNA(Gly) + 13 His-tRNA(His) + 32 Ile-tRNA(Ile) + 60 Leu-tRNA(Leu) + 42 Lys-tRNA(Lys) + 19 Met-tRNA(Met) + 29 Phe-tRNA(Phe) + 32 Pro-tRNA(Pro) + 41 Ser-tRNA(Ser) + 46 Thr-tRNA(Thr) + 9 Trp-tRNA(Trp) + 23 Tyr-tRNA(Tyr) + 49 Val-tRNA(Val) => 2602 H+ + 2602 phosphate + 1301 ADP + 1301 GDP + 53 tRNA(Ala) + 30 tRNA(Arg) + 33 tRNA(Asn) + 36 tRNA(Asp) + 8 tRNA(Cys) + 21 tRNA(Gln) + 34 tRNA(Glu) + 40 tRNA(Gly) + 13 tRNA(His) + 32 tRNA(Ile) + 60 tRNA(Leu) + 42 tRNA(Lys) + 19 tRNA(Met) + 29 tRNA(Phe) + 32 tRNA(Pro) + 41 tRNA(Ser) + 46 tRNA(Thr) + 9 tRNA(Trp) + 23 tRNA(Tyr) + 49 tRNA(Val) + YIL155C_peptide  (cytoplasm)

18571. r_YIL160C_peptide_translation
   1674 H2O + 837 ATP + 837 GTP + 44 Ala-tRNA(Ala) + 19 Arg-tRNA(Arg) + 28 Asn-tRNA(Asn) + 19 Asp-tRNA(Asp) + 8 Cys-tRNA(Cys) + 16 Gln-tRNA(Gln) + 26 Glu-tRNA(Glu) + 38 Gly-tRNA(Gly) + 4 His-tRNA(His) + 33 Ile-tRNA(Ile) + 37 Leu-tRNA(Leu) + 27 Lys-tRNA(Lys) + 9 Met-tRNA(Met) + 14 Phe-tRNA(Phe) + 19 Pro-tRNA(Pro) + 24 Ser-tRNA(Ser) + 15 Thr-tRNA(Thr) + 9 Tyr-tRNA(Tyr) + 29 Val-tRNA(Val) => 1674 H+ + 1674 phosphate + 837 ADP + 837 GDP + 44 tRNA(Ala) + 19 tRNA(Arg) + 28 tRNA(Asn) + 19 tRNA(Asp) + 8 tRNA(Cys) + 16 tRNA(Gln) + 26 tRNA(Glu) + 38 tRNA(Gly) + 4 tRNA(His) + 33 tRNA(Ile) + 37 tRNA(Leu) + 27 tRNA(Lys) + 9 tRNA(Met) + 14 tRNA(Phe) + 19 tRNA(Pro) + 24 tRNA(Ser) + 15 tRNA(Thr) + 9 tRNA(Tyr) + 29 tRNA(Val) + YIL160C_peptide  (cytoplasm)

18572. r_YIL162W_peptide_translation
   2134 H2O + 1067 ATP + 1067 GTP + 34 Ala-tRNA(Ala) + 13 Arg-tRNA(Arg) + 44 Asn-tRNA(Asn) + 32 Asp-tRNA(Asp) + 2 Cys-tRNA(Cys) + 19 Gln-tRNA(Gln) + 30 Glu-tRNA(Glu) + 31 Gly-tRNA(Gly) + 4 His-tRNA(His) + 19 Ile-tRNA(Ile) + 39 Leu-tRNA(Leu) + 26 Lys-tRNA(Lys) + 12 Met-tRNA(Met) + 39 Phe-tRNA(Phe) + 26 Pro-tRNA(Pro) + 48 Ser-tRNA(Ser) + 39 Thr-tRNA(Thr) + 16 Trp-tRNA(Trp) + 31 Tyr-tRNA(Tyr) + 29 Val-tRNA(Val) => 2134 H+ + 2134 phosphate + 1067 ADP + 1067 GDP + 34 tRNA(Ala) + 13 tRNA(Arg) + 44 tRNA(Asn) + 32 tRNA(Asp) + 2 tRNA(Cys) + 19 tRNA(Gln) + 30 tRNA(Glu) + 31 tRNA(Gly) + 4 tRNA(His) + 19 tRNA(Ile) + 39 tRNA(Leu) + 26 tRNA(Lys) + 12 tRNA(Met) + 39 tRNA(Phe) + 26 tRNA(Pro) + 48 tRNA(Ser) + 39 tRNA(Thr) + 16 tRNA(Trp) + 31 tRNA(Tyr) + 29 tRNA(Val) + YIL162W_peptide  (cytoplasm)

18573. r_YIL172C_peptide_translation
   2362 H2O + 1181 ATP + 1181 GTP + 29 Ala-tRNA(Ala) + 30 Arg-tRNA(Arg) + 36 Asn-tRNA(Asn) + 42 Asp-tRNA(Asp) + 5 Cys-tRNA(Cys) + 11 Gln-tRNA(Gln) + 50 Glu-tRNA(Glu) + 33 Gly-tRNA(Gly) + 14 His-tRNA(His) + 34 Ile-tRNA(Ile) + 38 Leu-tRNA(Leu) + 44 Lys-tRNA(Lys) + 11 Met-tRNA(Met) + 36 Phe-tRNA(Phe) + 30 Pro-tRNA(Pro) + 50 Ser-tRNA(Ser) + 29 Thr-tRNA(Thr) + 20 Trp-tRNA(Trp) + 27 Tyr-tRNA(Tyr) + 21 Val-tRNA(Val) => 2362 H+ + 2362 phosphate + 1181 ADP + 1181 GDP + 29 tRNA(Ala) + 30 tRNA(Arg) + 36 tRNA(Asn) + 42 tRNA(Asp) + 5 tRNA(Cys) + 11 tRNA(Gln) + 50 tRNA(Glu) + 33 tRNA(Gly) + 14 tRNA(His) + 34 tRNA(Ile) + 38 tRNA(Leu) + 44 tRNA(Lys) + 11 tRNA(Met) + 36 tRNA(Phe) + 30 tRNA(Pro) + 50 tRNA(Ser) + 29 tRNA(Thr) + 20 tRNA(Trp) + 27 tRNA(Tyr) + 21 tRNA(Val) + YIL172C_peptide  (cytoplasm)

18574. r_YIR027C_peptide_translation
   1846 H2O + 923 ATP + 923 GTP + 29 Ala-tRNA(Ala) + 15 Arg-tRNA(Arg) + 19 Asn-tRNA(Asn) + 21 Asp-tRNA(Asp) + 11 Cys-tRNA(Cys) + 14 Gln-tRNA(Gln) + 30 Glu-tRNA(Glu) + 38 Gly-tRNA(Gly) + 15 His-tRNA(His) + 30 Ile-tRNA(Ile) + 41 Leu-tRNA(Leu) + 23 Lys-tRNA(Lys) + 11 Met-tRNA(Met) + 16 Phe-tRNA(Phe) + 29 Pro-tRNA(Pro) + 33 Ser-tRNA(Ser) + 33 Thr-tRNA(Thr) + 6 Trp-tRNA(Trp) + 10 Tyr-tRNA(Tyr) + 37 Val-tRNA(Val) => 1846 H+ + 1846 phosphate + 923 ADP + 923 GDP + 29 tRNA(Ala) + 15 tRNA(Arg) + 19 tRNA(Asn) + 21 tRNA(Asp) + 11 tRNA(Cys) + 14 tRNA(Gln) + 30 tRNA(Glu) + 38 tRNA(Gly) + 15 tRNA(His) + 30 tRNA(Ile) + 41 tRNA(Leu) + 23 tRNA(Lys) + 11 tRNA(Met) + 16 tRNA(Phe) + 29 tRNA(Pro) + 33 tRNA(Ser) + 33 tRNA(Thr) + 6 tRNA(Trp) + 10 tRNA(Tyr) + 37 tRNA(Val) + YIR027C_peptide  (cytoplasm)

18575. r_YIR028W_peptide_translation
   2546 H2O + 1273 ATP + 1273 GTP + 54 Ala-tRNA(Ala) + 23 Arg-tRNA(Arg) + 36 Asn-tRNA(Asn) + 23 Asp-tRNA(Asp) + 14 Cys-tRNA(Cys) + 12 Gln-tRNA(Gln) + 22 Glu-tRNA(Glu) + 42 Gly-tRNA(Gly) + 8 His-tRNA(His) + 51 Ile-tRNA(Ile) + 57 Leu-tRNA(Leu) + 25 Lys-tRNA(Lys) + 12 Met-tRNA(Met) + 55 Phe-tRNA(Phe) + 28 Pro-tRNA(Pro) + 44 Ser-tRNA(Ser) + 32 Thr-tRNA(Thr) + 22 Trp-tRNA(Trp) + 29 Tyr-tRNA(Tyr) + 47 Val-tRNA(Val) => 2546 H+ + 2546 phosphate + 1273 ADP + 1273 GDP + 54 tRNA(Ala) + 23 tRNA(Arg) + 36 tRNA(Asn) + 23 tRNA(Asp) + 14 tRNA(Cys) + 12 tRNA(Gln) + 22 tRNA(Glu) + 42 tRNA(Gly) + 8 tRNA(His) + 51 tRNA(Ile) + 57 tRNA(Leu) + 25 tRNA(Lys) + 12 tRNA(Met) + 55 tRNA(Phe) + 28 tRNA(Pro) + 44 tRNA(Ser) + 32 tRNA(Thr) + 22 tRNA(Trp) + 29 tRNA(Tyr) + 47 tRNA(Val) + YIR028W_peptide  (cytoplasm)

18576. r_YIR029W_peptide_translation
   1378 H2O + 689 ATP + 689 GTP + 19 Ala-tRNA(Ala) + 20 Arg-tRNA(Arg) + 11 Asn-tRNA(Asn) + 21 Asp-tRNA(Asp) + 3 Cys-tRNA(Cys) + 7 Gln-tRNA(Gln) + 29 Glu-tRNA(Glu) + 33 Gly-tRNA(Gly) + 13 His-tRNA(His) + 28 Ile-tRNA(Ile) + 18 Leu-tRNA(Leu) + 22 Lys-tRNA(Lys) + 6 Met-tRNA(Met) + 18 Phe-tRNA(Phe) + 13 Pro-tRNA(Pro) + 23 Ser-tRNA(Ser) + 15 Thr-tRNA(Thr) + 9 Trp-tRNA(Trp) + 9 Tyr-tRNA(Tyr) + 27 Val-tRNA(Val) => 1378 H+ + 1378 phosphate + 689 ADP + 689 GDP + 19 tRNA(Ala) + 20 tRNA(Arg) + 11 tRNA(Asn) + 21 tRNA(Asp) + 3 tRNA(Cys) + 7 tRNA(Gln) + 29 tRNA(Glu) + 33 tRNA(Gly) + 13 tRNA(His) + 28 tRNA(Ile) + 18 tRNA(Leu) + 22 tRNA(Lys) + 6 tRNA(Met) + 18 tRNA(Phe) + 13 tRNA(Pro) + 23 tRNA(Ser) + 15 tRNA(Thr) + 9 tRNA(Trp) + 9 tRNA(Tyr) + 27 tRNA(Val) + YIR029W_peptide  (cytoplasm)

18577. r_YIR031C_peptide_translation
   2222 H2O + 1111 ATP + 1111 GTP + 40 Ala-tRNA(Ala) + 27 Arg-tRNA(Arg) + 30 Asn-tRNA(Asn) + 36 Asp-tRNA(Asp) + 6 Cys-tRNA(Cys) + 17 Gln-tRNA(Gln) + 33 Glu-tRNA(Glu) + 27 Gly-tRNA(Gly) + 15 His-tRNA(His) + 40 Ile-tRNA(Ile) + 52 Leu-tRNA(Leu) + 34 Lys-tRNA(Lys) + 19 Met-tRNA(Met) + 22 Phe-tRNA(Phe) + 31 Pro-tRNA(Pro) + 30 Ser-tRNA(Ser) + 37 Thr-tRNA(Thr) + 8 Trp-tRNA(Trp) + 19 Tyr-tRNA(Tyr) + 32 Val-tRNA(Val) => 2222 H+ + 2222 phosphate + 1111 ADP + 1111 GDP + 40 tRNA(Ala) + 27 tRNA(Arg) + 30 tRNA(Asn) + 36 tRNA(Asp) + 6 tRNA(Cys) + 17 tRNA(Gln) + 33 tRNA(Glu) + 27 tRNA(Gly) + 15 tRNA(His) + 40 tRNA(Ile) + 52 tRNA(Leu) + 34 tRNA(Lys) + 19 tRNA(Met) + 22 tRNA(Phe) + 31 tRNA(Pro) + 30 tRNA(Ser) + 37 tRNA(Thr) + 8 tRNA(Trp) + 19 tRNA(Tyr) + 32 tRNA(Val) + YIR031C_peptide  (cytoplasm)